EMBL GEMs Rhodococcus hoagii 103S: Lipids
Organism: Rhodococcus hoagii 103S
5 reactions and 5 genes.
The model file names no subsystems; reactions are grouped by the subsystem or pathway that their identifiers have in BiGG, VMH, KEGG or MetaCyc, so a group may be only a fragment of its pathway.

- Acetyl-CoA + Decanoyl CoA <=> 3-Oxododecanoyl-CoA + CoA in the cytosol. Acetyl CoA C acyltransferase  decanoyl CoA (EC 2.3.1.16), encoded by WP_005514661.1.
- Acetyl-CoA + Dodecanoyl CoA n C120CoA <=> 3-Oxotetradecanoyl-CoA + CoA in the cytosol. Acetyl CoA C acyltransferase  dodecanoyl CoA, encoded by WP_005514661.1.
- O2 + 2 2-Methylbutanoyl-CoA => 2 H2O + 2 Trans-2-Methylbut-2-enoyl-CoA in the cytosol. Acyl CoA dehydrogenase  2 methylbutnoyl CoA (EC 1.3.99.2), encoded by WP_005517709.1 or WP_013416898.1.
- NAD+ + Decanoyl CoA <=> Trans-Dec-2-enoyl-CoA + H+ + NADH in the cytosol. Acyl CoA dehydrogenase  decanoyl CoA (EC 1.1.1, 1.3.99.3), encoded by WP_005517308.1 or WP_013416888.1.
- NAD+ + Dodecanoyl CoA n C120CoA <=> H+ + NADH + Trans Dodec 2 enoyl CoA in the cytosol. Acyl CoA dehydrogenase  dodecanoyl CoA, encoded by WP_005517308.1 or WP_013416888.1.